Biosynthesis of unsaturated fatty acids in Chlamydia trachomatis D/SotonD6
Subsystem of Path2Models BMID000000142357, a genome-scale metabolic model of Chlamydia trachomatis D/SotonD6. It holds 7 reactions and 4 genes.
The model assigns no subsystems; reactions are grouped by the KEGG pathway of their KEGG reaction, so a group may be only a fragment of its pathway. Arrows are two-way because the pipeline did not curate directions.

- H(+) + NADH(2-) + (2E)-Octadecenoyl-[acp] ⇌ Octadecanoyl-[acyl-carrier protein] + NAD(+) in the intracellular. R07765 (EC 1.3.1.93), encoded by SOTOND6_00106.
- H2O + (2E)-Octadecenoyl-[acp] ⇌ 3-Hydroxyoctadecanoyl-[acp] in the intracellular. R07764 (EC 4.2.1.134), encoded by SOTOND6_00563.
- H(+) + 3-Oxostearoyl-[acp] + NADPH ⇌ 3-Hydroxyoctadecanoyl-[acp] + NADP(+) in the intracellular. R07763 (EC 1.1.1.100), encoded by SOTOND6_00246.
- H(+) + 3-oxooctadecanoyl-CoA(4-) + NADPH ⇌ 3-hydroxyoctadecanoyl-CoA(4-) + NADP(+) in the intracellular. R07759 (EC 1.1.1.-, 1.1.1.211, 1.1.1.330), encoded by SOTOND6_00246.
- CO(2) + 3-Oxostearoyl-[acp] + holo-[acyl-carrier protein] ⇌ carboxyacetyl-[acyl-carrier protein] + palmitoyl-[acyl-carrier protein] in the intracellular. R07762 (EC 2.3.1.179, 2.3.1.199, 2.3.1.41), encoded by SOTOND6_00823.
- H2O + stearoyl-CoA(4-) ⇌ H(+) + CoA + stearate in the intracellular. Stearoyl-CoA hydrolase (EC 3.1.2.2, 3.1.2.20), no gene assigned.
- H2O + palmitoyl-CoA ⇌ H(+) + palmitate + CoA in the intracellular. Palmitoyl-CoA hydrolase (EC 3.1.2.2, 3.1.2.22), no gene assigned.